Starch and sucrose metabolism in Thermoanaerobacterium xylanolyticum LX-11
Subsystem of KBase model GCF_000189775.2, a genome-scale metabolic model of Thermoanaerobacterium xylanolyticum LX-11. It holds 9 reactions and 10 genes.
The model file names no subsystems; reactions are grouped by the subsystem or pathway that their identifiers have in BiGG, VMH, KEGG or MetaCyc, so a group may be only a fragment of its pathway.

reaction | equation | compartment | EC | gene rule | PMID
maltose glucohydrolase | H2O + Maltose => 2 D-Glucose | cytosol | 3.2.1.20 | THEXY_RS08870 or THEXY_RS03195 | -
alpha,alpha-Trehalose:orthophosphate beta-D-glucosyltransferase | Phosphate + TRHL <=> D-Glucose + beta-D-Glucose 1-phosphate | cytosol | 2.4.1.64 | THEXY_RS08520 and THEXY_RS08480 | -
Maltose:phosphate 1-beta-D-glucosyltransferase | Phosphate + Maltose <=> D-Glucose + beta-D-Glucose 1-phosphate | cytosol | 2.4.1.8 | THEXY_RS08520 and THEXY_RS08480 | -
beta-D-Glucose 1-phosphate 1,6-phosphomutase | beta-D-Glucose 1-phosphate <=> beta-D-Glucose 6-phosphate | cytosol | 5.4.2.6 | THEXY_RS08475 | -
Maltose alpha-D-glucosylmutase | Maltose <=> TRHL | cytosol | 5.4.99.16 | THEXY_RS10475 | -
cellobiose glucohydrolase | H2O + CELB => 2 beta-D-Glucose | cytosol | 3.2.1.21 | THEXY_RS11180 and THEXY_RS02875 | -
Sucrose 6-phosphate fructohydrolase | H2O + 6-Phosphosucrose <=> D-glucose-6-phosphate + D-Fructose | cytosol | 3.2.1.26 | THEXY_RS04855 | -
sucrose:phosphate alpha-D-glucosyltransferase | Phosphate + Sucrose <=> D-Fructose + Glucose-1-phosphate | cytosol | 2.4.1.7 | THEXY_RS04870 | -
cellobiose glucohydrolase | H2O + CELB => 2 D-Glucose | cytosol | 3.2.1.21, 3.2.1.74 | THEXY_RS11180 and THEXY_RS02875 | -

Genes: THEXY_RS08870, THEXY_RS03195, THEXY_RS10475, THEXY_RS08520, THEXY_RS08480, THEXY_RS11180, THEXY_RS02875, THEXY_RS08475, THEXY_RS04855, THEXY_RS04870